iCN718 strain model 1096997.4: Aminosugars metabolism
Organism: Acinetobacter baumannii strain 1096997.4
9 reactions and 7 genes.

1. Glutamine-fructose-6-phosphate transaminase, EC 2.6.1.16
   D-Fructose 6-phosphate + L-Glutamine => D-Glucosamine 6-phosphate + L-Glutamate  (cytosol)
   Genes: ABAYE0089

2. Phosphoglucosamine mutase, EC 5.4.2.10
   D-Glucosamine 1-phosphate <=> D-Glucosamine 6-phosphate  (cytosol)
   Genes: ABAYE0167

3. Glucosamine-1-phosphate N-acetyltransferase, EC 2.3.1.157, 2.3.1.4
   Acetyl-CoA + D-Glucosamine 1-phosphate => N-Acetyl-D-glucosamine 1-phosphate + CoA + H+  (cytosol)
   Genes: ABAYE0090

4. UDP-N-acetylglucosamine diphosphorylase, EC 2.7.7.23
   N-Acetyl-D-glucosamine 1-phosphate + H+ + UTP C9H11N2O15P3 <=> Diphosphate + UDP-N-acetyl-D-glucosamine  (cytosol)
   Genes: ABAYE0090

5. UDP-N-acetyl-D-glucosamine 2-epimerase (Hydrolysis), EC 3.2.1.183, 5.1.3.14, 5.1.3.7
   H2O + UDP-N-acetyl-D-glucosamine <=> N-Acetyl-D-mannosamine + H+ + UDP C9H11N2O12P2  (cytosol)
   Genes: ABAYE0969

6. UDP-N-acetylglucosamine 2-epimerase, EC 5.1.3.14
   UDP-N-acetyl-D-glucosamine <=> UDP-N-acetyl-D-mannosamine  (cytosol)
   Genes: ABAYE0969

7. UDP-N-acetylglucosamine 1-carboxyvinyltransferase, EC 2.5.1.7
   Phosphoenolpyruvate + UDP-N-acetyl-D-glucosamine => Phosphate + UDP-N-acetyl-3-O-(1-carboxyvinyl)-D-glucosamine  (cytosol)
   Genes: ABAYE3133

8. UDP-N-acetylenolpyruvoylglucosamine reductase, EC 1.3.1.98
   H+ + NADPH + UDP-N-acetyl-3-O-(1-carboxyvinyl)-D-glucosamine => NADP+ + UDP-N-acetylmuramate  (cytosol)
   Genes: ABAYE1526

9. Beta-N-acetylhexosaminidase, cytosol, EC 3.2.1.52
   N,N'-diacetylchitobiose + H2O => 2 N-Acetyl-D-glucosamine  (cytosol)
   Genes: ABAYE3272